One subsystem of Gut microbiome atlas model msp_0013, a genome-scale metabolic model of Ruminococcus bicirculans (metagenomic species pangenome msp_0013): 29 reactions.
The model file names no subsystems; reactions are grouped by the subsystem or pathway that their identifiers have in BiGG, VMH, KEGG or MetaCyc, so a group may be only a fragment of its pathway.

reaction | equation | compartment | EC | gene rule | PMID
5-Aminolevulinate hydro-lyase(adding 5-aminolevulinate and | 2 5-Aminolevulinate -> 2 H2O + H+ + Porphobilinogen | cytosol | 4.2.1.24 | - | -
Porphobilinogen ammonia-lyase (polymerizing) | H2O + 4 Porphobilinogen -> 4 NH3 + Hydroxymethylbilane | cytosol | 2.5.1.61, 4.3.1.8 | - | -
Hydroxymethylbilane hydro-lyase(cyclizing) | Hydroxymethylbilane <-> H2O + UroporphyrinogenIII | cytosol | 4.2.1.75 | - | -
S-Adenosyl-L-methionine:uroporphyrin-III C-methyltransferase | 2 S-Adenosyl-L-methionine + UroporphyrinogenIII <-> 2 S-Adenosyl-homocysteine + 2 H+ + Precorrin 2 | cytosol | 2.1.1.107 | - | -
S-Adenosyl-L-methionine:1-precorrin-6Y C5,15-methyltransferase | 2 S-Adenosyl-L-methionine + Precorrin 6B <-> CO2 + 2 S-Adenosyl-homocysteine + 2 H+ + Precorrin 8 | cytosol | 2.1.1.132 | - | -
S-Adenosyl-L-methionine:precorrin-3B C17-methyltransferase | S-Adenosyl-L-methionine + Precorrin 3B <-> S-Adenosyl-homocysteine + 2 H+ + Precorrin 4 | cytosol | 2.1.1.131 | - | -
precorrin-3B C17-methyltransferase | S-Adenosyl-L-methionine + Cobalt-precorrin 3 <-> S-Adenosyl-homocysteine + H+ + Cobalt-precorrin 4 | cytosol | 2.1.1.131 | - | -
(S)-4-Amino-5-oxopentanoate 4,5-aminomutase | 5-Aminolevulinate <-> L-Glutamate1-semialdehyde | cytosol | 5.4.3.8 | - | -
L-glutamate-semialdehyde: NADP+ | NADPH + H+ + L-Glutamyl-tRNA-Glu <-> NADP + L-Glutamate1-semialdehyde + tRNA-Glu | cytosol | 1.2.1.70 | - | -
L-Glutamate:tRNA(Glu) ligase (AMP-forming) | ATP + L-Glutamate + H+ + tRNA-Glu -> PPi + AMP + L-Glutamyl-tRNA-Glu | cytosol | 6.1.1.17, 6.1.1.24 | - | -
S-Adenosyl-L-methionine:uroporphyrin-III C-methyltransferase | 2 H+ + Siroheme -> Sirohydrochlorin + Fe2+ | cytosol | 4.99.1.4 | - | -
S-Adenosyl-L-methionine:uroporphyrin-III C-methyltransferase | NADH + H+ + Sirohydrochlorin -> NAD + Precorrin 2 | cytosol | 1.3.1.76, 2.1.1.107 | - | -
Protoporphyrin ferro-lyase | Protoporphyrin + Fe2+ -> Heme + 2 H+ | cytosol | 4.99.1.1 | - | -
Nicotinate-nucleotide:dimethylbenzimidazole | Nicotinate ribonucleotide + Dimethylbenzimidazole <-> H+ + Niacin + alpha-Ribazole 5'-phosphate | cytosol | 2.4.2.21 | - | -
alpha-ribazole 5-phosphate phosphatase | H2O + alpha-Ribazole 5'-phosphate -> Phosphate + H+ + alpha-Ribazole | cytosol | 3.1.3.73 | - | -
precorrin-6Y:NADP+ oxidoreductase | NADP + Precorrin 6B <-> NADPH + H+ + Precorrin 6A | cytosol | 1.3.1.54 | - | -
adenosylcobyric acid synthase (glutamine-hydrolysing) | 4 H2O + 4 ATP + 4 L-Glutamine + Adenosyl cobyrinate diamide <-> 4 ADP + 4 Phosphate + 4 L-Glutamate + 4 H+ + Adenosylcobyric acid | cytosol | 6.3.5.10 | - | -
adenosylcobyric acid:(R)-1-aminopropan-2-yl phosphate ligase | ATP + (R)-1-Aminopropan-2-yl phosphate + Adenosylcobyric acid <-> ADP + Phosphate + 2 H+ + Adenosyl cobinamide phosphate | cytosol | 6.3.1.10 | - | -
Adenosyl cobinamide kinase | ADP + H+ + Adenosyl cobinamide phosphate -> ATP + Adenosyl cobinamide | cytosol | 2.7.1.156 | - | -
ATP:cobinamide Cobeta-adenosyltransferase | Triphosphate + Adenosyl cobinamide -> ATP + Cobinamide | cytosol | 2.5.1.17 | - | -
adenosylcobyric acid:(R)-1-aminopropan-2-ol ligase (ADP-forming) | ADP + Phosphate + H+ + Adenosyl cobinamide -> ATP + 1-Aminopropan-2-ol + Adenosylcobyric acid | cytosol | 6.3.1.10 | - | -
Adenosyl cobinamide phosphate guanyltransferase | GTP + H+ + Adenosyl cobinamide phosphate <-> PPi + Adenosylcobinamide-GDP | cytosol | 2.7.7.62 | - | -
rxn04413 | GDP + H+ + Adenosyl cobinamide phosphate -> GTP + Adenosyl cobinamide | cytosol | 2.7.1.156 | - | -
sirohydrochlorin cobalt-lyase | Cobalt-precorrin 2 -> 2 H+ + Co2+ + Sirohydrochlorin | cytosol | 4.99.1.3 | - | -
precorrin-6A reductase | NADPH + H+ + Cobalt-precorrin 6 <-> NADP + Cobalt-precorrin 6B | cytosol | 1.3.1.54 | - | -
coproporphyrinogen-III:S-adenosyl-L-methionine | 2 S-Adenosyl-L-methionine + CoproporphyrinogenIII <-> 2 CO2 + 2 L-Methionine + ProtoporphyrinogenIX + 2 5'-Deoxyadenosine | cytosol | 1.3.99.22 | - | -
rxn07586 | H+ + Acetaldehyde + Cobalt-precorrin 5B -> H2O + Cobalt-precorrin 5 | cytosol | 3.7.1.12 | - | -
cob(I)alamin adenosyltransferase | ATP + Cbl <-> Calomide + Triphosphate | cytosol | 2.5.1.17 | - | -
ATP:cob(I)yrinic acid-a,c-diamide Cobeta-adenosyltransferase | Triphosphate + Adenosyl cobyrinate diamide -> ATP + Cob(I)yrinate diamide | cytosol | 2.5.1.17 | - | -

Subsystem: Porphyrin and chlorophyll metabolism